Reactions with no subsystem in Alteromonas macleodii (part 3 of 3)
Subsystem of GEM-MIT1002_Prokka_SEED_model (C-CoMP-STC/GEM-mit1002), a genome-scale metabolic model of Alteromonas macleodii. It holds 408 reactions and 245 genes.

reaction | equation | compartment | EC | gene rule | PMID
rxn11732 | NAD + 2-Hydroxyglutarate <-> NADH + 2-Oxoglutarate + H+ | cytosol_0 | 1.1.1.95 | MIT1002_02993 | -
(S)-alpha-hydroxyglutarate dehydrogenase | NAD + (S)-2-Hydroxyglutarate <-> NADH + 2-Oxoglutarate + H+ | cytosol_0 | 1.1.1.399, 1.1.1.95 | MIT1002_02993 | -
3-Phospho-D-erythronate hydro-lyase | 3-Phospho-D-erythronate <-> H2O + Phosphoenol-4-deoxy-3-tetrulosonate | cytosol_0 | 4.2.1.11 | MIT1002_00951 | -
NADH:quinone oxidoreductase | NADH + H+ + Chinone <-> NAD + Quinol | cytosol_0 | 1.6.5.2 | MIT1002_01564 or MIT1002_02214 or MIT1002_01209 | -
dihydroxy-acid dehydratase (2,3-dihydroxy-3-methylpentanoate) | 2,3-Dihydroxy-3-methylvalerate <-> H2O + (R)-2-Oxo-3-methylpentanoate | cytosol_0 | 4.2.1.9 | MIT1002_04041 | -
isoleucine dehydrogenase | H2O + NAD + L-Isoleucine <-> NADH + NH3 + H+ + (R)-2-Oxo-3-methylpentanoate | cytosol_0 | 1.4.1.9 | MIT1002_01151 | -
3-hydroxyacyl-CoA dehydratase (3-hydroxyoctadecanoyl-CoA) | (S)-3-Hydroxyoctadecanoyl-CoA <-> H2O + (2E)-Octadecenoyl-CoA | cytosol_0 | 4.2.1.17 | MIT1002_01759 or MIT1002_02905 | -
glycogen synthase (ADPGlc) | ADPglucose + glycogen(n-1) <-> ADP + Glycogen | cytosol_0 | 2.4.1.21 | MIT1002_00235 | -
1,4-alpha-glucan branching enzyme | Amylose <-> Glycogen | cytosol_0 | 2.4.1.18 | MIT1002_02399 or MIT1002_01960 | -
1,4-alpha-glucan branching enzyme (glycogen -> bglycogen) | Glycogen <-> branching glycogen | cytosol_0 | 2.4.1.18 | MIT1002_01960 or MIT1002_02399 | -
glycogen phosphorylase | Phosphate + branching glycogen <-> Glucose-1-phosphate + glycogen(n-1)branch | cytosol_0 | 2.4.1.1 | MIT1002_01535 | -
purine nucleoside phosphate ribosyltransferase | Phosphate + Nebularine <-> Purine + Ribose 1-phosphate | cytosol_0 | 2.4.2.1 | MIT1002_01116 | -
rxn07059 | H2O + H+ + Amidines <-> NH3 + Amide | cytosol_0 | 3.5.3.12, 3.5.3.13, 3.5.3.5 | MIT1002_03760 | -
Ferrocytochrome-c:oxygen oxidoreductase | O2 + 4 H+ + 4 Cytochrome c2+ -> 2 H2O + 4 Cytochrome c3+ | cytosol_0 | 1.7.2.1, 1.9.3.1 | MIT1002_04151 or MIT1002_02129 or MIT1002_04034 or MIT1002_04032 | -
Ferrocytochrome-c:hydrogen-peroxide oxidoreductase | H2O2 + 2 H+ + 2 Cytochrome c2+ <-> 2 H2O + 2 Cytochrome c3+ | cytosol_0 | 1.11.1.5 | MIT1002_00927 | -
alpha-D-Hexose 1-phosphate 1,6-phosphomutase | alpha-D-Hexose 1-phosphate <-> alpha-D-Hexose 6-phosphate | cytosol_0 | 5.4.2.2 | MIT1002_01534 or MIT1002_01940 | -
7-isopropyl-4-methyloxepan-2-one lactonohydrolase | H2O + 7-Isopropyl-4-methyloxepan-2-one <-> 6-Hydroxy-3,7-dimethyloctanoate | cytosol_0 | 3.1.1.83 | MIT1002_03726 | -
Mercaptoethanol:cyanide sulfurtransferase | HCN + Thioglycol <-> H+ + Ethanol + Thiocyanate | cytosol_0 | 2.8.1.2 | MIT1002_02146 | -
fatty-acid--CoA ligase (anteiso-C17:0) | ATP + CoA + fa12 -> PPi + AMP + Anteiso-C17:0 CoA | cytosol_0 | 6.2.1.3 | MIT1002_02588 or MIT1002_02363 or MIT1002_00765 | -
3-oxoacyl-[acyl-carrier-protein] synthase (n-C12:1) | Malonyl-acyl-carrierprotein- + cis-dec-3-enoyl-[acyl-carrier protein] -> CO2 + ACP + 3-oxo-cis-dodec-5-enoyl-[acyl-carrier protein] | cytosol_0 | 2.3.1.41 | MIT1002_02538 | -
3-oxoacyl-[acyl-carrier-protein] reductase (n-C12:1) | NADPH + H+ + 3-oxo-cis-dodec-5-enoyl-[acyl-carrier protein] <-> NADP + (R)-3-hydroxy-cis-dodec-5-enoyl-[acyl-carrier protein] | cytosol_0 | 1.1.1.100 | MIT1002_02505 or MIT1002_01733 or MIT1002_01601 | -
ATP:adenylylsulfate 3'-phosphotransferase | ATP + Adenylylselenate <-> ADP + H+ + 3'-Phosphoadenylylselenate | cytosol_0 | 2.7.1.25 | MIT1002_01273 | -
Phosphatidylserine decarboxylase (n-C12:0) | 2 H+ + phosphatidylserine didodecanoyl -> CO2 + phosphatidylethanolamine didodecanoyl | cytosol_0 | 4.1.1.65 | MIT1002_00494 | -
Secondary_alcohol:NAD+ oxidoreductase | NAD + Secondary alcohol <-> NADH + H+ + Ketone | cytosol_0 | 1.1.1.1 | MIT1002_03255 or MIT1002_02315 or MIT1002_00636 | -
GTP GTP guanylyltransferase | 2 GTP -> 2 PPi + 2 H+ + cdiGMP | cytosol_0 | 2.7.7.65 | MIT1002_01568 | -
cyclic bis(3->5')diguanylate 3-guanylylhydrolase | H2O + cdiGMP <-> H+ + 5'-Phosphoguanylyl(3'->5')guanosine | cytosol_0 | 3.1.4.52 | MIT1002_03697 or MIT1002_03679 or MIT1002_01697 or MIT1002_03678 | -
FACOAL170(anteiso) | ATP + CoA + fa12 -> PPi + AMP + fa12coa | cytosol_0 | 6.2.1.3 | MIT1002_02363 or MIT1002_02588 or MIT1002_00765 | -
enoyl-[acyl-carrier-protein] reductase (NADH) (n-C16:1) | NADH + H+ + trans-3-cis-9-palmitoleoyl-[acyl-carrier protein] <-> NAD + Hexadecenoyl-ACP | cytosol_0 | 1.3.1.9 | MIT1002_03489 | -
3-oxoacyl-[acyl-carrier-protein] synthase (n-C18:1) | Malonyl-acyl-carrierprotein- + Hexadecenoyl-ACP -> CO2 + ACP + 3-oxo-cis-vacc-11-enoyl-[acyl-carrier protein] | cytosol_0 | 2.3.1.41 | MIT1002_02538 | -
3-oxoacyl-[acyl-carrier-protein] reductase (n-C18:1) | NADPH + H+ + 3-oxo-cis-vacc-11-enoyl-[acyl-carrier protein] <-> NADP + (R)-3-hydroxy-cis-vacc-11-enoyl-[acyl-carrier protein] | cytosol_0 | 1.1.1.100 | MIT1002_01733 or MIT1002_02505 or MIT1002_01601 | -
NAD kinase (GTP) | NAD + GTP -> NADP + GDP + H+ | cytosol_0 | 2.7.1.23 | MIT1002_01445 | -
5'-ribonucleotide phosphohydrolase | H2O + 5'-Ribonucleotide -> Phosphate + H+ + Ribonucleoside | cytosol_0 | 3.1.3.31, 3.1.3.5 | MIT1002_03991 | -
anteisopentadecanoyl-phosphatidylserine decarboxylase | 2 H+ + Dianteisopentadecanoylphosphatidylserine -> CO2 + Dianteisopentadecanoylphosphatidylethanolamine | cytosol_0 | 4.1.1.65 | MIT1002_00494 | -
Formyl-L-methionyl peptide amidohydrolase | H2O + Formyl-L-methionyl peptide <-> Formate + H+ + Methionyl peptide | cytosol_0 | 3.5.1.88, EC-3.5.1.88 | MIT1002_00020 | -
N-benzylformamide amidohydrolase | H2O + N-Benzylformamide <-> Formate + Benzylamine | cytosol_0 | 3.5.1.91 | MIT1002_03448 | -
(S)-4-Amino-5-oxopentanoate:NADP+ 5-oxidoreductase | NADP + Phosphate + L-Glutamate1-semialdehyde <-> NADPH + L-Glutamyl 1-phosphate | cytosol_0 | 1.2.1.41 | MIT1002_01885 | -
flavodoxin reductase (NADPH) | NADPH + H+ + flavodoxin (oxidized) <-> NADP + flavodoxin (reduced) | cytosol_0 | 1.18.1.2 | MIT1002_02652 | -
polyphosphate kinase | ATP + Phosphate <-> ADP + PPi | cytosol_0 | 2.7.4.1 | MIT1002_00872 | -
dTDP-6-deoxy-L-mannose:NADP+ 4-oxidoreductase | NADP + GDP-L-rhamnose <-> NADPH + H+ + GDP-4-oxo-L-rhamnose | cytosol_0 | 1.1.1.133 | MIT1002_03558 | -
Phosphatidylserine decarboxylase (n-C16:1) | 2 H+ + phosphatidylserine dihexadec-9-enoyl -> CO2 + phosphatidylethanolamine dihexadec-9enoyl | cytosol_0 | 4.1.1.65 | MIT1002_00494 | -
6-(2-Amino-2-carboxyethyl)-7,8-dioxo-7,8-dihydroquinoline-2,4- | 3 O2 + 6-(2-Amino-2-carboxyethyl)-7,8-dioxo-7,8-dihydroquinoline-2,4- dicarboxylate -> 2 H2O + 2 H2O2 + H+ + Pyrroloquinoline-quinone | cytosol_0 | 1.3.3.11 | MIT1002_03287 | -
4-Cresol,NADPH:oxogen oxidoreductase (2-hydroxylating) | NADPH + O2 + H+ + p-Cresol -> H2O + NADP + 4-Methylcatechol | cytosol_0 | 1.14.13.7 | MIT1002_02092 or MIT1002_02089 or MIT1002_02088 | -
Dinucleotide nucleotidohydrolase | H2O + Dinucleotide <-> 2 Mononucleotide | cytosol_0 | 3.6.1.9 | MIT1002_00223 | -
isohexadecanoyl-Diacylglycerol kinase | ATP + 1,2-Diisohexadecanoyl-sn-glycerol -> ADP + 1,2-diisohexadecanoyl-sn-glycerol 3-phosphate | cytosol_0 | 2.7.1.107 | MIT1002_00301 | -
Lysophospholipase L2 (2-acylglycerophosphoglycerol, n-C14:1) | H2O + 2-Acyl-sn-glycero-3-phosphoglycerol tetradec-7-enoyl -> H+ + Glycerophosphoglycerol + tetradecenoate | cytosol_0 | 3.1.1.5 | MIT1002_00479 | -
diacylglycerol kinase (n-C18:0) | ATP + 1,2-Diacyl-sn-glycerol dioctadecanoyl -> ADP + 1,2-dioctadecanoyl-sn-glycerol 3-phosphate | cytosol_0 | 2.7.1.107 | MIT1002_00301 | -
alpha galactosidase putative melibiase putative alpha D galactoside galactohydrolase putative | H2O + DGDG <-> Galactose + MGDG | cytosol_0 | 3.2.1.22 | MIT1002_00194 | -
glycosyl hydrolase family 35 protein | H2O + GM1 <-> Galactose + GM2 | cytosol_0 | 3.2.1.23 | MIT1002_00232 | -
alpha galactosidase putative melibiase putative alpha D galactoside galactohydrolase putative | H2O + Digalactosylceramide <-> Galactose + Cerebroside | cytosol_0 | 3.2.1.22 | MIT1002_00194 | -
pyrimidine nucleoside ribohydrolase | H2O + N-D-Ribosylpyrimidine <-> H+ + D-Ribose + Pyrimidine | cytosol_0 | 3.2.2.8 | MIT1002_02989 | -
glycosyl hydrolase family 35 protein | H2O + Lactose-6-phosphate -> Phosphate + LACT | cytosol_0 | 3.2.1.23 | MIT1002_00232 | -
Lactose galactohydrolase | H2O + LACT -> beta D-Galactose + ALPHA-D-GLUCOSE | cytosol_0 | 3.2.1.108, 3.2.1.23 | MIT1002_00232 | -
3-oxoacyl-[acyl-carrier-protein] reductase (n-C4:0) | NADPH + Acetoacetyl-ACP <-> NADP + (R)-3-Hydroxyacyl-[acyl-carrier protein] | cytosol_0 | 1.1.1.100 | MIT1002_01733 or MIT1002_02505 or MIT1002_01601 | -
b-ketoacyl synthetase (C17:0) | 12 NADPH + 12 H+ + 6 Malonyl-acyl-carrierprotein- + Fatty Acid (n-C5:0 ACP) -> 6 H2O + 12 NADP + 6 CO2 + 6 ACP + heptadecanoyl-ACP (n-C17:0ACP) | cytosol_0 | 2.3.1.41 | MIT1002_02538 | -
4-Cresol,NADPH:oxogen oxidoreductase (2-hydroxylating) | NADPH + O2 + H+ + p-Cresol -> H2O + NADP + 3-Methylcatechol | cytosol_0 | 1.14.13.7 | MIT1002_02092 or MIT1002_02088 or MIT1002_02089 | -
alpha-amylase | Starch <-> Dextrin | cytosol_0 | 3.2.1.1 | MIT1002_02314 or MIT1002_02623 | -
isopentadecanoyl-phosphatidylserine decarboxylase | 2 H+ + Diisopentadecanoylphosphatidylserine -> CO2 + Diisopentadecanoylphosphatidylethanolamine | cytosol_0 | 4.1.1.65 | MIT1002_00494 | -
ATP:D-fructose 6-phosphotransferase | ATP + D-Fructose -> ADP + H+ + D-fructose-6-phosphate | cytosol_0 | 2.7.1.1, 2.7.1.4 | MIT1002_03770 | -
myristoyl CoA hydrolase | H2O + Myristoyl-CoA -> CoA + H+ + Myristic acid | cytosol_0 | 3.1.2.2 | MIT1002_01414 | -
Phosphatidylserine decarboxylase (n-C16:0) | 2 H+ + phosphatidylserine dihexadecanoyl -> CO2 + phosphatidylethanolamine dihexadecanoyl | cytosol_0 | 4.1.1.65 | MIT1002_00494 | -
b-ketoacyl synthetase (Iso-C13:0) | 6 NADPH + 6 H+ + 3 Malonyl-acyl-carrierprotein- + Iso-C7:0 ACP -> 3 H2O + 6 NADP + 3 CO2 + 3 ACP + Iso-C13:0 ACP | cytosol_0 | 2.3.1.41 | MIT1002_02538 | -
rxn04132 | H2O + 5-Hydroxyisourate -> CO2 + H+ + (R)-Allantoin | cytosol_0 | - | unknown gene | -
nitric oxide, NAD(P)H2:oxygen oxidoreductase | NADH + 2 O2 + 2 NO -> NAD + H+ + 2 Nitrate | cytosol_0 | 1.14.12.17 | MIT1002_00268 or MIT1002_03244 | -
Enoyl CoA hydratase | H2O + H+ + Methacrylyl-CoA <-> 3-Hydroxyisobutyryl-CoA | cytosol_0 | 4.2.1.17 | MIT1002_01759 or MIT1002_02905 | -
enoyl-[acyl-carrier-protein] reductase (NADH) (n-C18:1) | NADH + H+ + trans-3-cis-11-vacceoyl-[acyl-carrier protein] <-> NAD + Octadecenoyl-ACP | cytosol_0 | 1.3.1.9 | MIT1002_03489 | -
b-ketoacyl synthetase (Iso-C17:0) | 10 NADPH + 10 H+ + 5 Malonyl-acyl-carrierprotein- + Iso-C7:0 ACP -> 5 H2O + 10 NADP + 5 CO2 + 5 ACP + Iso-C17:0 ACP | cytosol_0 | 2.3.1.41 | MIT1002_02538 | -
methylenetetrahydrofolate reductase 1 MTHFR1 | 5-10-Methylenetetrahydrofolate + FADH2 <-> FAD + H+ + 5-Methyltetrahydrofolate | cytosol_0 | 1.5.1.20, 1.7.99.5 | MIT1002_03670 | -
Protein-glutamine:amine gamma-glutamyltransferase | H+ + Alkylamine + Protein glutamine <-> NH3 + Protein N5-alkylglutamine | cytosol_0 | 2.3.2.13 | MIT1002_01530 | -
5'-nucleotidase (dIMP) | H2O + dIMP -> Phosphate + Deoxyinosine | cytosol_0 | 3.1.3.5 | MIT1002_03991 | -
Se-Adenosylselenohomocysteine hydrolase | H2O + Se-Adenosylselenohomocysteine <-> Adenosine + Selenohomocysteine | cytosol_0 | 3.3.1.1 | MIT1002_03274 | -
dTDPglucose 4-epimerase | dTDPglucose <-> dTDP-galactose | cytosol_0 | 5.1.3.2 | MIT1002_00970 | -
adenine phosphoribosyltransferase | PPi + H+ + AICAR <-> PRPP + C04051 | cytosol_0 | 2.4.2.7 | MIT1002_02655 | -
Lysophospholipase L2 (2-acylglycerophosphoethanolamine, n-C14:1) | H2O + 2-Acyl-sn-glycero-3-phosphoethanolamine tetradec-7-enoyl -> H+ + Glycerophosphoethanolamine + tetradecenoate | cytosol_0 | 3.1.1.5 | MIT1002_00479 | -
ATP:[isocitrate dehydrogenase (NADP+)] phosphotransferase | ATP + [Isocitrate dehydrogenase (NADP+)] -> ADP + [Isocitrate dehydrogenase (NADP+)] phosphate | cytosol_0 | 2.7.11.5 | MIT1002_03096 | -
DNA-6-O-methylguanine:protein-L-cysteine S-methyltransferase | Protein L-cysteine + DNA containing 6-O-methylguanine <-> Protein S-methyl-L-cysteine + DNA containing guanine | cytosol_0 | 2.1.1.63 | MIT1002_03902 | -
acetyl CoA C acyltransferase putative 3 ketoacyl CoA thiolase putative | Propionyl-CoA + Chenodeoxyglycocholoyl-CoA -> CoA + 3alpha,7alpha-Dihydroxy-5beta-24-oxocholestanoyl-CoA | cytosol_0 | 2.3.1.16 | MIT1002_01286 or MIT1002_00574 or MIT1002_01751 | -
isotetradecanoyl-phosphatidylserine decarboxylase | 2 H+ + Diisotetradecanoylphosphatidylserine -> CO2 + Diisotetradecanoylphosphatidylethanolamine | cytosol_0 | 4.1.1.65 | MIT1002_00494 | -
FACOAL140(ISO) | ATP + CoA + fa1 -> PPi + AMP + fa1coa | cytosol_0 | 6.2.1.3 | MIT1002_00765 or MIT1002_02363 or MIT1002_02588 | -
4-(4-Deoxy-beta-D-gluc-4-enuronosyl)-D-galacturonate lyase | 4-(4-Deoxy-beta-D-gluc-4-enuronosyl)-D-galacturonate <-> 2 5-Dehydro-4-deoxy-D-glucuronate | cytosol_0 | 4.2.2.6 | MIT1002_03305 | -
rxn11599 | H+ + Benzylpenicilloic acid <-> H2O + Penicillin G | cytosol_0 | 3.5.2.6 | MIT1002_03904 | -
Penicillin amidohydrolase | H2O + Penicillin G <-> PACT + 6-Aminopenicillanate | cytosol_0 | 3.5.1.11 | MIT1002_01642 | -
nitric oxide, NADPH2:oxygen oxidoreductase | NADPH + 2 O2 + 2 NO -> NADP + H+ + 2 Nitrate | cytosol_0 | 1.14.12.17 | MIT1002_03244 or MIT1002_00268 | -
enoyl-[acyl-carrier-protein] reductase (NADH) (n-C14:1) | NADH + H+ + trans-3-cis-7-myristoleoyl-[acyl-carrier protein] <-> NAD + Tetradecenoyl-ACP | cytosol_0 | 1.3.1.9 | MIT1002_03489 | -
3-oxoacyl-[acyl-carrier-protein] synthase (n-C16:1) | Malonyl-acyl-carrierprotein- + Tetradecenoyl-ACP -> CO2 + ACP + 3-oxo-cis-palm-9-eoyl-[acyl-carrier protein] | cytosol_0 | 2.3.1.41 | MIT1002_02538 | -
3-oxoacyl-[acyl-carrier-protein] reductase (n-C16:1) | NADPH + H+ + 3-oxo-cis-palm-9-eoyl-[acyl-carrier protein] <-> NADP + (R)-3-hydroxy-cis-palm-9-eoyl-[acyl-carrier protein] | cytosol_0 | 1.1.1.100 | MIT1002_02505 or MIT1002_01733 or MIT1002_01601 | -
b-ketoacyl synthetase (Iso-C16:0) | 10 NADPH + 10 H+ + 5 Malonyl-acyl-carrierprotein- + Iso-C6:0 ACP -> 5 H2O + 10 NADP + 5 CO2 + 5 ACP + Iso-C16:0 ACP | cytosol_0 | 2.3.1.41 | MIT1002_02538 | -
Glycerone phosphate phosphohydrolase (alkaline optimum) | H2O + Glycerone-phosphate -> Phosphate + Glycerone | cytosol_0 | 3.1.3.1, 3.1.3.2 | MIT1002_02829 or MIT1002_03607 | -
long-chain-aldehyde:NAD+ oxidoreductase | H2O + NAD + Long-chain aldehyde <-> NADH + 2 H+ + Long-chain carboxylate | cytosol_0 | 1.2.1.48 | MIT1002_03321 | -
FACOAL170(ISO) | ATP + CoA + fa11 -> PPi + AMP + fa11coa | cytosol_0 | 6.2.1.3 | MIT1002_00765 or MIT1002_02363 or MIT1002_02588 | -
enoyl-[acyl-carrier-protein] reductase (NADH) (n-C12:1) | NADH + H+ + trans-3-cis-5-dodecenoyl-[acyl-carrier protein] <-> NAD + cis-dodec-5-enoyl-[acyl-carrier protein] | cytosol_0 | 1.3.1.9 | MIT1002_03489 | -
3-oxoacyl-[acyl-carrier-protein] synthase (n-C14:1) | Malonyl-acyl-carrierprotein- + cis-dodec-5-enoyl-[acyl-carrier protein] -> CO2 + ACP + 3-oxo-cis-myristol-7-eoyl-[acyl-carrier protein] | cytosol_0 | 2.3.1.41 | MIT1002_02538 | -
3-oxoacyl-[acyl-carrier-protein] reductase (n-C14:1) | NADPH + H+ + 3-oxo-cis-myristol-7-eoyl-[acyl-carrier protein] <-> NADP + (R)-3-hydroxy-cis-myristol-7-eoyl-[acyl-carrier protein] | cytosol_0 | 1.1.1.100 | MIT1002_01601 or MIT1002_02505 or MIT1002_01733 | -
fatty-acid--CoA ligase (Iso-C14:0) | ATP + CoA + fa1 -> PPi + AMP + Iso-C14:0 CoA | cytosol_0 | 6.2.1.3 | MIT1002_02588 or MIT1002_02363 or MIT1002_00765 | -
anteisoheptadecanoyl-phosphatidylserine decarboxylase | 2 H+ + Dianteisoheptadecanoylphosphatidylserine -> CO2 + Dianteisoheptadecanoylphosphatidylethanolamine | cytosol_0 | 4.1.1.65 | MIT1002_00494 | -
Lysophospholipase L1 (2-acylglycerophosphoethanolamine, n-C18:0) (periplasm) | H2O + H+ + L-2-Lysophosphatidylethanolamine -> Glycerophosphoethanolamine + ocdca | cytosol_0 | 3.1.1.5 | MIT1002_00479 | -
N -Carbamoyl-D-amino acid amidohydrolase | H2O + H+ + N-Carbamoyl-D-amino acid -> CO2 + NH3 + D-Amino acid | cytosol_0 | 3.5.1.77 | MIT1002_03761 | -
N-carbamoyl-L-amino acid amidohydrolase | H2O + H+ + N-Carbamoyl-L-amino acid -> CO2 + NH3 + L-Amino acid | cytosol_0 | 3.5.1.87 | MIT1002_01591 | -
TMDSf | 5-10-Methylenetetrahydrofolate + dUMP + FMNH2 <-> FMN + H+ + Tetrahydrofolate + dTMP | cytosol_0 | 2.1.1.45 | MIT1002_00651 | -
3-ketoacyl-CoA thiolase | CoA + 3-Oxostearoyl-CoA <-> Acetyl-CoA + H+ + Palmitoyl-CoA | cytosol_0 | 2.3.1.16 | MIT1002_01751 or MIT1002_01286 or MIT1002_00574 | -
Acetyl-CoA:maltose O-acetyltransferase | Acetyl-CoA + Maltose -> CoA + Acetyl-maltose | cytosol_0 | 2.3.1.79 | MIT1002_01437 | -
FACOAL150(ISO) | ATP + CoA + fa3 -> PPi + AMP + fa3coa | cytosol_0 | 6.2.1.3 | MIT1002_02588 or MIT1002_02363 or MIT1002_00765 | -
Secondary alcohol NADP plus oxidoreductase | NADP + R-CHOH-R' <-> NADPH + H+ + R-CO-R' | cytosol_0 | 1.1.1.184 | MIT1002_03829 | -
Phosphatidylserine decarboxylase (n-C14:1) | 2 H+ + phosphatidylserine ditetradec-7-enoyl -> CO2 + phosphatidylethanolamine ditetradec-7-enoyl | cytosol_0 | 4.1.1.65 | MIT1002_00494 | -
3-isopropylmalate dehydratase | 2-Isopropylmalate <-> 3-Isopropylmalate | cytosol_0 | 4.2.1.33 | MIT1002_00946 or MIT1002_00947 | -
3-isopropylmalate dehydrogenase | NAD + 3-Isopropylmalate -> NADH + CO2 + 4MOP | cytosol_0 | 1.1.1.85 | MIT1002_00948 | -
L-Histidinol:NAD+ oxidoreductase | H2O + 2 NAD + L-Histidinol <-> 2 NADH + 3 H+ + L-Histidine | cytosol_0 | 1.1.1.23 | MIT1002_02633 | -
b-ketoacyl synthetase (C15:0) | 10 NADPH + 10 H+ + 5 Malonyl-acyl-carrierprotein- + Fatty Acid (n-C5:0 ACP) -> 5 H2O + 10 NADP + 5 CO2 + 5 ACP + pentadecanoyl-ACP (n-C15:0ACP) | cytosol_0 | 2.3.1.41 | MIT1002_02538 | -
Lysophospholipase L2 (2-acylglycerophosphotidate, n-C14:1) | H2O + 2-tetradec-7-enoyl-sn-glycerol 3-phosphate -> 2 H+ + Glycerol-3-phosphate + tetradecenoate | cytosol_0 | 3.1.1.5 | MIT1002_00479 | -
tRNA-guanine:queuine tRNA-ribosyltransferase | Base Q + tRNA guanine <-> H+ + Guanine + tRNA queuine | cytosol_0 | 2.4.2.29 | MIT1002_02813 | -
diacylglycerol kinase (n-C12:0) | ATP + 1,2-Diacyl-sn-glycerol didodecanoyl -> ADP + 1,2-didodecanoyl-sn-glycerol 3-phosphate | cytosol_0 | 2.7.1.107 | MIT1002_00301 | -
Aminoacyl-tRNA aminoacylhydrolase | H2O + N-Substituted aminoacyl-tRNA <-> H+ + tRNA + N-Substituted amino acid | cytosol_0 | 3.1.1.29 | MIT1002_01505 or MIT1002_03877 | -
Hydorogen-peroxide:hydrogen-peroxide oxidoreductase | 3 O2 + 2 3-Hydroxyanthranilate -> 3 H2O2 + Cinnavalininate | cytosol_0 | 1.11.1.6 | MIT1002_03530 or MIT1002_02513 or MIT1002_00461 or MIT1002_02464 | -
Undecaprenyl-diphospho-N-acetylmuramoyl-(N-acetylglucosamine)- | ATP + NH3 + Undecaprenyl-diphospho-N-acetylmuramoyl--N-acetylglucosamine-L-ala-D-glu-meso-2-6-diaminopimeloyl-D-ala-D-ala -> ADP + Phosphate + H+ + Undecaprenyl-diphospho-N-acetylmuramoyl-(N-acetylglucosamine)-L-alanyl-D-glutaminyl-meso-2,6-diaminopimeloyl-D-alanyl-D-alanine | cytosol_0 | 6.3.1.2 | MIT1002_03183 | -
Phosphatidylserine decarboxylase (n-C18:1) | 2 H+ + phosphatidylserine dioctadec-11-enoyl -> CO2 + phosphatidylethanolamine dioctadec-11-enoyl | cytosol_0 | 4.1.1.65 | MIT1002_00494 | -
quinone reductase | NADH + H+ + Menaquinone 7 <-> NAD + mql7 | cytosol_0 | 1.6.5.2, 1.6.5.3 | MIT1002_01564 or MIT1002_02214 or MIT1002_01209 | -
Phosphatidylserine decarboxylase (Ecoli) | H+ + phosphatidylserine (Ecoli) -> CO2 + Phosphatidylethanolamine (Ecoli) | cytosol_0 | 4.1.1.65 | MIT1002_00494 | -
fatty-acid--CoA ligase (anteiso-C15:0) | ATP + CoA + fa4 -> PPi + AMP + Anteiso-C15:0 CoA | cytosol_0 | 6.2.1.3 | MIT1002_02588 or MIT1002_02363 or MIT1002_00765 | -
rxn04133 | H2O + 5-Hydroxyisourate -> CO2 + H+ + Allantoin | cytosol_0 | - | unknown gene | -
2-Aminobut-2-enoate aminohydrolase (spontaneous) | H2O + 2-Aminobut-2-enoate <-> NH3 + 2-Oxobutyrate | cytosol_0 | 4.4.1.1, 4.4.1.11, 4.4.1.2 | MIT1002_02266 | -
Shikimate:NADP+ 5-oxidoreductase | NADP + Shikimate <-> NADPH + H+ + 5-Dehydroshikimate | cytosol_0 | 1.1.1.25 | MIT1002_00029 | -
isoheptadecanoyl-phosphatidylserine decarboxylase | 2 H+ + Diisoheptadecanoylphosphatidylserine -> CO2 + Diisoheptadecanoylphosphatidylethanolamine | cytosol_0 | 4.1.1.65 | MIT1002_00494 | -
UTP:Sedoheptulose 7-phosphate 1-phosphotransferase | UTP + Sedoheptulose7-phosphate -> UDP + H+ + Sedoheptulose 1,7-bisphosphate | cytosol_0 | 2.7.1.11 | MIT1002_01991 | -
Lysyl-tRNA synthetase | ATP + L-Lysine + tRNA(Lys) -> PPi + AMP + H+ + L-Lysine-tRNA (Lys) | cytosol_0 | 6.1.1.6 | MIT1002_01216 | -
enoyl-[acyl-carrier-protein] reductase (NADH) (n-C18:0) | NADH + H+ + trans-octadec-2-enoyl-[acyl-carrier protein] <-> NAD + Octadecanoyl-ACP | cytosol_0 | 1.3.1.9 | MIT1002_03489 | -
ATP:N-acyl-D-mannosamine 6-phosphotransferase | ATP + N-Acyl-D-mannosamine -> ADP + N-Acyl-D-mannosamine 6-phosphate | cytosol_0 | 2.7.1.60 | MIT1002_03771 | -
ditrans,dicis-pentaprenyl-diphosphate:isopentenyl-diphosphatepentaprenylcistransferase | Isopentenyldiphosphate + ditrans,dicis-Pentaprenyl diphosphate -> PPi + H+ + ditrans,tricis-Hexaprenyl diphosphate | cytosol_0 | 2.5.1.-, 2.5.1.31 | MIT1002_01008 | -
ditrans,tricis-hexaprenyl-diphosphate:isopentenyl-diphosphatehexaprenylcistransferase | Isopentenyldiphosphate + ditrans,tricis-Hexaprenyl diphosphate -> PPi + H+ + ditrans,tetracis-Heptaprenyl diphosphate | cytosol_0 | 2.5.1.-, 2.5.1.31 | MIT1002_01008 | -
ditrans,tetracis-heptaprenyl-diphosphate:isopentenyl-diphosphateheptaprenylcistransferase | Isopentenyldiphosphate + ditrans,tetracis-Heptaprenyl diphosphate -> PPi + H+ + ditrans,pentacis-Octaprenyl diphosphate | cytosol_0 | 2.5.1.-, 2.5.1.31 | MIT1002_01008 | -
ditrans,pentacis-octaprenyl-diphosphate:isopentenyl-diphosphateoctaprenylcistransferase | Isopentenyldiphosphate + ditrans,pentacis-Octaprenyl diphosphate -> PPi + H+ + ditrans,hexacis-Nonaprenyl diphosphate | cytosol_0 | 2.5.1.-, 2.5.1.31 | MIT1002_01008 | -
b-ketoacyl synthetase (Iso-C14:0) | 8 NADPH + 8 H+ + 4 Malonyl-acyl-carrierprotein- + Iso-C6:0 ACP -> 4 H2O + 8 NADP + 4 CO2 + 4 ACP + Iso-C14:0 ACP | cytosol_0 | 2.3.1.41 | MIT1002_02538 | -
b-ketoacyl synthetase (Iso-C15:0) | 8 NADPH + 8 H+ + 4 Malonyl-acyl-carrierprotein- + Iso-C7:0 ACP -> 4 H2O + 8 NADP + 4 CO2 + 4 ACP + iso-C15:0 ACP | cytosol_0 | 2.3.1.41 | MIT1002_02538 | -
Complex I dehydrogenase | NADH + H+ + Ubiquinone-6 <-> NAD + Ubiquinol-6 | cytosol_0 | 1.6.5.2, 1.6.5.3, 1.6.5.9 | MIT1002_01564 or MIT1002_02214 or MIT1002_01209 | -
CTP:Sedoheptulose 7-phosphate 1-phosphotransferase | CTP + Sedoheptulose7-phosphate -> H+ + CDP + Sedoheptulose 1,7-bisphosphate | cytosol_0 | 2.7.1.11 | MIT1002_01991 | -
polyphosphate kinase | ATP + PPi + H+ <-> ADP + Triphosphate | cytosol_0 | 2.7.4.1 | MIT1002_00872 | -
Triphosphate phosphohydrolase | H2O + Triphosphate -> Phosphate + PPi + 2 H+ | cytosol_0 | 3.6.1.1, 3.6.1.25 | MIT1002_00170 | -
rxn42230_c0 | 2 ATP + Reduced-Flavoproteins + 2 Cbi(II) <-> 3 H+ + 2 Triphosphate + 2 Adenosyl cobinamide + Oxidized-Flavoproteins | cytosol_0 | 2.5.1.17 | MIT1002_01644 | -
S-(2-Hydroxyacyl)glutathione hydrolase | H2O + S-(2-Hydroxyacyl)glutathione <-> GSH + 2-Hydroxy carboxylate | cytosol_0 | 3.1.2.6 | MIT1002_03450 or MIT1002_02620 or MIT1002_03357 or MIT1002_03476 or MIT1002_02494 | -
glutathione:NAD+ oxidoreductase | NAD + 2 GSH <-> NADH + H+ + Oxidized glutathione | cytosol_0 | 1.8.1.7 | MIT1002_03638 | -
diacylglycerol kinase (n-C14:0) | ATP + 1,2-Diacyl-sn-glycerol ditetradecanoyl -> ADP + 1,2-ditetradecanoyl-sn-glycerol 3-phosphate | cytosol_0 | 2.7.1.107 | MIT1002_00301 | -
fatty-acid--CoA ligase (anteiso-C17:1) | ATP + CoA + Fatty acid (Anteiso-C17:1) -> PPi + AMP + H+ + Anteiso-C17:1 CoA | cytosol_0 | 6.2.1.3 | MIT1002_02588 or MIT1002_02363 or MIT1002_00765 | -
4-(phosphonooxy)threonine:NAD oxidoreductase | NAD + 4-(Phosphonooxy)-threonine -> NADH + CO2 + 3-Amino-2-oxopropyl phosphate | cytosol_0 | 1.1.1.262 | MIT1002_00782 | -
diacylglycerol kinase (n-C16:1) | ATP + 1,2-Diacyl-sn-glycerol dihexadec-9-enoyl -> ADP + 1,2-dihexadec-9-enoyl-sn-glycerol 3-phosphate | cytosol_0 | 2.7.1.107 | MIT1002_00301 | -
oxalate aminohydrolase | H2O + Oxamate -> NH3 + Oxalate | cytosol_0 | 3.5.1.-, 3.5.1.126 | MIT1002_01594 | -
4 amino 4 deoxy alpha L arabinopyranosyl ditrans octacis undecaprenyl phosphate lipid IVA 4 amino 4 deoxy beta L arabinopyranosyltransferase | Lipid IV(A) + Undecaprenyl phosphate alpha-L-Ara4N <-> (2Z,6Z,10Z,14Z,18Z,22Z,26Z,30Z,34E,38E)-3,7,11,15,19,23,27,31,35,39,43-undecamethyltetratetraconta-2,6,10,14,18,22,26,30,34,38,42-undecaen-1-yl phosphate + Lipid IIA | cytosol_0 | 2.4.2.43 | MIT1002_00803 or MIT1002_00303 | -
4-amino-4-deoxy-alpha-L-arabinopyranosyl ditrans,octacis-undecaprenyl phosphate:KDO2-lipid A 4-amino-4-deoxy-alpha-L-arabinopyranosyltransferase | kdo2-lipid a + Undecaprenyl phosphate alpha-L-Ara4N <-> (2Z,6Z,10Z,14Z,18Z,22Z,26Z,30Z,34E,38E)-3,7,11,15,19,23,27,31,35,39,43-undecamethyltetratetraconta-2,6,10,14,18,22,26,30,34,38,42-undecaen-1-yl phosphate + alpha-Kdo-(2->4)-alpha-Kdo-(2->6)-[4-P-L-Ara4N]-lipid A | cytosol_0 | 2.4.2.43 | MIT1002_00303 or MIT1002_00803 | -
rxn45276_c0 | NAD + L-Threonine <-> NADH + CO2 + Aminoacetone | cytosol_0 | 1.1.1.103 | MIT1002_00064 or MIT1002_01689 or MIT1002_02958 | -
ornithine carbamoyltransferase | Carbamoylphosphate + 2,5-Diaminopentanoate <-> Phosphate + H+ + Citrulline | cytosol_0 | 2.1.3.3 | MIT1002_00469 | -
D-glucose-6-phosphate:NADP+ 1-oxidoreductase | NADP + 6-O-phosphonato-alpha-D-glucopyranose <-> NADPH + H+ + 6-phospho-D-glucono-1-5-lactone | cytosol_0 | 1.1.1.49 | MIT1002_02407 | -
enterobactin Fe(III) binding (spontaneous) | Enterobactin + fe3 -> Fe-enterochlin | extracellular_0 | - | unknown gene | -